Nitrotoluene degradation in Bordetella parapertussis (strain Bpp5)
Subsystem of Path2Models BMID000000142348, a genome-scale metabolic model of Bordetella parapertussis (strain Bpp5). It holds 4 reactions and 4 genes.
The model assigns no subsystems; reactions are grouped by the KEGG pathway of their KEGG reaction, so a group may be only a fragment of its pathway. Arrows are two-way because the pipeline did not curate directions.

- 2,4-Diamino-6-nitrotoluene ⇌ 2,4-Diamino-6-hydroxylaminotoluene in the intracellular. R08034 (EC 1.12.7.2, 1.12.99.6, 1.2.7.1, 1.2.7.4, 1.2.99.2, 2.1.1.245), encoded by BN117_0277 or BN117_0385 or BN117_0386.
- H2O + 2-hydroxylamino-4,6-dinitrotoluene + 2 NAD(+) ⇌ 2 H(+) + 2 NADH(2-) + 2,4,6-trinitrotoluene in the intracellular. R08042 (EC 1.-.-.-), encoded by BN117_1468.
- 2 H(+) + 2 NADH(2-) + 2,4,6-trinitrotoluene ⇌ 4-hydroxylamino-2,6-dinitrotoluene + H2O + 2 NAD(+) in the intracellular. R08017 (EC 1.-.-.-), encoded by BN117_1468.
- 2 H(+) + 2,4,6-trinitrotoluene + 2 NADPH ⇌ 4-hydroxylamino-2,6-dinitrotoluene + H2O + 2 NADP(+) in the intracellular. R08014 (EC 1.-.-.-, 1.7.1.-), encoded by BN117_1468.

Genes: BN117_0277, BN117_0385, BN117_0386, BN117_1468